Carnobacterium_maltaromaticum_S41_bc36_testmultiplegenomes (TheMEMOLab/SalmonMicrobialGenomeAtlas_SMGA): Reactions with no subsystem
Organism: Carnobacterium maltaromaticum
6 reactions and 17 genes.

reaction | equation | compartment | EC | gene rule | PMID
ATPS4r: ATP synthase (four protons for one ATP) | ADP [cytosol] + 4 H+ [extracellular space] + phosphate [cytosol] ⇌ ATP [cytosol] + H2O [cytosol] + 3 H+ [cytosol] | several | 3.6.3.14 | Carnobacterium_maltaromaticum_S41_bc36__testmultiplegenomes.RAST.CDS.933 or Carnobacterium_maltaromaticum_S41_bc36__testmultiplegenomes.RAST.CDS.932 or (Carnobacterium_maltaromaticum_S41_bc36__testmultiplegenomes.RAST.CDS.939 and (Carnobacterium_maltaromaticum_S41_bc36__testmultiplegenomes.RAST.CDS.936 or Carnobacterium_maltaromaticum_S41_bc36__testmultiplegenomes.RAST.CDS.935) and Carnobacterium_maltaromaticum_S41_bc36__testmultiplegenomes.RAST.CDS.937 and Carnobacterium_maltaromaticum_S41_bc36__testmultiplegenomes.RAST.CDS.938 and Carnobacterium_maltaromaticum_S41_bc36__testmultiplegenomes.RAST.CDS.934) or Carnobacterium_maltaromaticum_S41_bc36__testmultiplegenomes.RAST.CDS.931 | -
HYD1: hydrogenase (ubiquinone-8: 2 protons) | Hydrogen [cytosol] + 2 H+ [cytosol] + Ubiquinone-8 [cytosol] → 2 H+ [extracellular space] + Ubiquinol-8 [cytosol] | several | - | Carnobacterium_maltaromaticum_S41_bc36__testmultiplegenomes.RAST.CDS.1047 | -
NADH10: NADH dehydrogenase (menaquinone-8 & 0 protons) | H+ + Menaquinone 8 + NADH → Menaquinol 8 + NAD+ | cytosol | - | Carnobacterium_maltaromaticum_S41_bc36__testmultiplegenomes.RAST.CDS.1061 or Carnobacterium_maltaromaticum_S41_bc36__testmultiplegenomes.RAST.CDS.1883 or Carnobacterium_maltaromaticum_S41_bc36__testmultiplegenomes.RAST.CDS.885 or Carnobacterium_maltaromaticum_S41_bc36__testmultiplegenomes.RAST.CDS.2674 or Carnobacterium_maltaromaticum_S41_bc36__testmultiplegenomes.RAST.CDS.1884 or Carnobacterium_maltaromaticum_S41_bc36__testmultiplegenomes.RAST.CDS.1062 | -
NADH5: NADH dehydrogenase (ubiquinone-8 ) | H+ + NADH + Ubiquinone-8 → NAD+ + Ubiquinol-8 | cytosol | - | (Carnobacterium_maltaromaticum_S41_bc36__testmultiplegenomes.RAST.CDS.1061 or Carnobacterium_maltaromaticum_S41_bc36__testmultiplegenomes.RAST.CDS.1883 or Carnobacterium_maltaromaticum_S41_bc36__testmultiplegenomes.RAST.CDS.1884 or Carnobacterium_maltaromaticum_S41_bc36__testmultiplegenomes.RAST.CDS.1062 or Carnobacterium_maltaromaticum_S41_bc36__testmultiplegenomes.RAST.CDS.2674 or Carnobacterium_maltaromaticum_S41_bc36__testmultiplegenomes.RAST.CDS.885) or Carnobacterium_maltaromaticum_S41_bc36__testmultiplegenomes.RAST.CDS.3605 | -
NADH9: NADH dehydrogenase (demethylmenaquinone-8 & 0 protons) | 2-Demethylmenaquinone 8 + H+ + NADH → 2-Demethylmenaquinol 8 + NAD+ | cytosol | - | Carnobacterium_maltaromaticum_S41_bc36__testmultiplegenomes.RAST.CDS.1884 or Carnobacterium_maltaromaticum_S41_bc36__testmultiplegenomes.RAST.CDS.1062 or Carnobacterium_maltaromaticum_S41_bc36__testmultiplegenomes.RAST.CDS.2674 or Carnobacterium_maltaromaticum_S41_bc36__testmultiplegenomes.RAST.CDS.885 or Carnobacterium_maltaromaticum_S41_bc36__testmultiplegenomes.RAST.CDS.1061 or Carnobacterium_maltaromaticum_S41_bc36__testmultiplegenomes.RAST.CDS.1883 | -
bio1 | 0.00280616 10-Formyltetrahydrofolate + 0.00280616 2-Demethylmenaquinone 8 + 0.00280616 5-Methyltetrahydrofolate + 0.00280616 acyl carrier protein + 0.0250106 Peptidoglycan polymer (n subunits) + 0.00280616 Adenosylcobalamin + 0.427934 L-alanine + 0.00280616 S-Adenosyl-L-methionine + 0.246697 L-arginine + 0.200831 L-asparagine + 0.200831 L-aspartate + 40.1102 ATP + 0.00280616 Biotin + 0.00280616 calcium(2+) + 0.00280616 Chloride + 0.0311453 cardiolipin (tetraoctadecanoyl, n-C18:0) + 0.00280616 CoA + 0.00280616 Co2+ + 0.0250106 core oligosaccharide lipid A + 0.0841036 CTP + 0.00280616 Cu2+ + 0.0761465 L-cysteine + 0.0210225 dATP + 0.011024 dCTP + 0.011024 dGTP + DNA replication + 0.0210225 dTTP + 0.00280616 FAD + 0.00280616 Fe2+ + 0.00280616 Fe3+ + 0.00280616 FMN + 0.219088 L-glutamine + 0.219088 L-glutamate + 0.50987 Glycine + 0.00280616 Reduced glutathione + 0.135407 GTP + 35.5403 H2O + 0.0792636 L-histidine + 0.241799 L-isoleucine + 0.00280616 potassium + 0.375389 L-leucine + 0.285438 L-lysine + 0.127801 L-methionine + 0.00280616 magnesium + 0.00280616 Mn2+ + 0.00280616 Menaquinone 8 + 0.00280616 NAD+ + 0.00280616 NADP+ + 0.0311453 phosphatidylethanolamine (dioctadecanoyl, n-C18:0) + 0.0311453 Phosphatidylglycerol (dioctadecanoyl, n-C18:0) + 0.154519 L-phenylalanine + 0.00280616 Protoheme + 0.184355 L-proline + Protein biosynthesis + 0.00280616 Putrescine + 0.00280616 Pyridoxal 5-phosphate + 0.00280616 Ubiquinone-8 + 0.00280616 Riboflavin + RNA transcription + 0.179456 L-serine + 0.00280616 Siroheme + 0.00280616 sulfate + 0.00280616 Spermidine + 0.00280616 5,6,7,8-Tetrahydrofolate + 0.00280616 Thiamine diphosphate + 0.211073 L-threonine + 0.0472019 L-tryptophan + 0.120677 L-tyrosine + 0.00280616 UDP-N-acetyl-alpha-D-glucosamine(2-) + 0.0250106 Undecaprenyl diphosphate + 0.0908319 UTP + 0.352233 L-valine + 0.00280616 Zinc → 0.0250106 Peptidoglycan polymer (n-1 subunits) + 40 ADP + 0.00280616 apoprotein + Produced biomass + 0.00280616 Cobinamide + 0.00280616 5,6-Dimethylbenzimidazole + 40 H+ + 39.9972 phosphate + 0.484611 Diphosphate | cytosol | - | - | -

Genes: Carnobacterium_maltaromaticum_S41_bc36__testmultiplegenomes.RAST.CDS.933, Carnobacterium_maltaromaticum_S41_bc36__testmultiplegenomes.RAST.CDS.932, Carnobacterium_maltaromaticum_S41_bc36__testmultiplegenomes.RAST.CDS.939, Carnobacterium_maltaromaticum_S41_bc36__testmultiplegenomes.RAST.CDS.936, Carnobacterium_maltaromaticum_S41_bc36__testmultiplegenomes.RAST.CDS.935, Carnobacterium_maltaromaticum_S41_bc36__testmultiplegenomes.RAST.CDS.937, Carnobacterium_maltaromaticum_S41_bc36__testmultiplegenomes.RAST.CDS.938, Carnobacterium_maltaromaticum_S41_bc36__testmultiplegenomes.RAST.CDS.934, Carnobacterium_maltaromaticum_S41_bc36__testmultiplegenomes.RAST.CDS.931, Carnobacterium_maltaromaticum_S41_bc36__testmultiplegenomes.RAST.CDS.1047, Carnobacterium_maltaromaticum_S41_bc36__testmultiplegenomes.RAST.CDS.1061, Carnobacterium_maltaromaticum_S41_bc36__testmultiplegenomes.RAST.CDS.1883, Carnobacterium_maltaromaticum_S41_bc36__testmultiplegenomes.RAST.CDS.885, Carnobacterium_maltaromaticum_S41_bc36__testmultiplegenomes.RAST.CDS.2674, Carnobacterium_maltaromaticum_S41_bc36__testmultiplegenomes.RAST.CDS.1884, Carnobacterium_maltaromaticum_S41_bc36__testmultiplegenomes.RAST.CDS.1062, Carnobacterium_maltaromaticum_S41_bc36__testmultiplegenomes.RAST.CDS.3605